Imatm1 (ssbio/Alveolar-Macrophage): Keratan sulfate degradation
Organism: Homo sapiens
74 reactions and 13 genes.

1. MAR07375, EC 3.2.1.51
   H2O + keratan sulfate I -> 6-deoxy-L-galactose + keratan sulfate I, degradation product 1  (lysosome)
   Genes: FUCA2 or FUCA1

2. MAR07376, EC 3.5.1.26
   H2O + keratan sulfate I, degradation product 1 -> [protein]-L-asparagine + keratan sulfate I, degradation product 2  (lysosome)
   Genes: AGA

3. MAR07377, EC 3.2.1.96
   H2O + keratan sulfate I, degradation product 2 -> keratan sulfate I, degradation product 3 + N-acetylglucosamine  (lysosome)
   Genes: ENGASE

4. MAR07378, EC 3.1.6.4, 3.2.1.18, 3.2.1.23, 3.4.16.5
   H2O + keratan sulfate I, degradation product 3 -> keratan sulfate I, degradation product 4 + N-acetylneuraminate  (lysosome)
   Genes: CTSA and GALNS and GLB1 and NEU1

5. MAR07379, EC 3.1.6.4, 3.2.1.18, 3.2.1.23, 3.4.16.5
   H2O + keratan sulfate I, degradation product 4 -> H+ + keratan sulfate I, degradation product 5 + sulfate  (lysosome)
   Genes: CTSA and GALNS and GLB1 and NEU1

6. MAR07380, EC 3.1.6.4, 3.2.1.18, 3.2.1.23, 3.4.16.5
   2 H2O + keratan sulfate I, degradation product 5 -> 2 galactose + keratan sulfate I, degradation product 6  (lysosome)
   Genes: CTSA and GALNS and GLB1 and NEU1

7. MAR07381, EC 3.1.6.14
   H2O + keratan sulfate I, degradation product 6 -> H+ + keratan sulfate I, degradation product 7 + sulfate  (lysosome)
   Genes: GNS

8. MAR07383, EC 3.2.1.52
   2 H2O + keratan sulfate I, degradation product 7 -> keratan sulfate I, degradation product 8 + 2 N-acetylglucosamine  (lysosome)
   Genes: HEXB or HEXD or HEXA

9. MAR07384, EC 3.1.6.4, 3.2.1.18, 3.2.1.23, 3.4.16.5
   H2O + keratan sulfate I, degradation product 8 -> galactose + keratan sulfate I, degradation product 9  (lysosome)
   Genes: CTSA and GALNS and GLB1 and NEU1

10. MAR07385, EC 3.1.6.14
   H2O + keratan sulfate I, degradation product 9 -> H+ + keratan sulfate I, degradation product 10 + sulfate  (lysosome)
   Genes: GNS

11. MAR07386, EC 3.2.1.52
   H2O + keratan sulfate I, degradation product 10 -> keratan sulfate I, degradation product 11 + N-acetylglucosamine  (lysosome)
   Genes: HEXB or HEXD or HEXA

12. MAR07388, EC 3.1.6.4, 3.2.1.18, 3.2.1.23, 3.4.16.5
   H2O + keratan sulfate I, degradation product 11 -> galactose + keratan sulfate I, degradation product 12  (lysosome)
   Genes: CTSA and GALNS and GLB1 and NEU1

13. MAR07389, EC 3.1.6.14
   H2O + keratan sulfate I, degradation product 12 -> H+ + keratan sulfate I, degradation product 13 + sulfate  (lysosome)
   Genes: GNS

14. MAR07390, EC 3.2.1.52
   H2O + keratan sulfate I, degradation product 13 -> keratan sulfate I, degradation product 14 + N-acetylglucosamine  (lysosome)
   Genes: HEXB or HEXD or HEXA

15. MAR07392, EC 3.1.6.4, 3.2.1.18, 3.2.1.23, 3.4.16.5
   H2O + keratan sulfate I, degradation product 14 -> galactose + keratan sulfate I, degradation product 15  (lysosome)
   Genes: CTSA and GALNS and GLB1 and NEU1

16. MAR07393, EC 3.1.6.14
   H2O + keratan sulfate I, degradation product 15 -> H+ + keratan sulfate I, degradation product 16 + sulfate  (lysosome)
   Genes: GNS

17. MAR07394, EC 3.2.1.52
   H2O + keratan sulfate I, degradation product 16 -> keratan sulfate I, degradation product 17 + N-acetylglucosamine  (lysosome)
   Genes: HEXB or HEXD or HEXA

18. MAR07396, EC 3.1.6.4, 3.2.1.18, 3.2.1.23, 3.4.16.5
   H2O + keratan sulfate I, degradation product 17 -> galactose + keratan sulfate I, degradation product 18  (lysosome)
   Genes: CTSA and GALNS and GLB1 and NEU1

19. MAR07397, EC 3.1.6.14
   H2O + keratan sulfate I, degradation product 18 -> H+ + keratan sulfate I, degradation product 19 + sulfate  (lysosome)
   Genes: GNS

20. MAR07399, EC 3.2.1.52
   H2O + keratan sulfate I, degradation product 19 -> keratan sulfate I, degradation product 20 + N-acetylglucosamine  (lysosome)
   Genes: HEXB or HEXD or HEXA

21. MAR07400, EC 3.1.6.4, 3.2.1.18, 3.2.1.23, 3.4.16.5
   H2O + keratan sulfate I, degradation product 20 -> galactose + keratan sulfate I, degradation product 21  (lysosome)
   Genes: CTSA and GALNS and GLB1 and NEU1

22. MAR07401, EC 3.1.6.14
   H2O + keratan sulfate I, degradation product 21 -> H+ + keratan sulfate I, degradation product 22 + sulfate  (lysosome)
   Genes: GNS

23. MAR07402, EC 3.2.1.52
   H2O + keratan sulfate I, degradation product 22 -> keratan sulfate I, degradation product 23 + N-acetylglucosamine  (lysosome)
   Genes: HEXB or HEXD or HEXA

24. MAR07404, EC 3.1.6.4, 3.2.1.18, 3.2.1.23, 3.4.16.5
   H2O + keratan sulfate I, degradation product 23 -> galactose + keratan sulfate I, degradation product 24  (lysosome)
   Genes: CTSA and GALNS and GLB1 and NEU1

25. MAR07405, EC 3.1.6.14
   H2O + keratan sulfate I, degradation product 24 -> H+ + keratan sulfate I, degradation product 25 + sulfate  (lysosome)
   Genes: GNS

26. MAR07406, EC 3.2.1.52
   H2O + keratan sulfate I, degradation product 25 -> keratan sulfate I, degradation product 26 + N-acetylglucosamine  (lysosome)
   Genes: HEXB or HEXD or HEXA

27. MAR07408, EC 3.1.6.4, 3.2.1.18, 3.2.1.23, 3.4.16.5
   H2O + keratan sulfate I, degradation product 26 -> galactose + keratan sulfate I, degradation product 27  (lysosome)
   Genes: CTSA and GALNS and GLB1 and NEU1

28. MAR07409, EC 3.1.6.14
   H2O + keratan sulfate I, degradation product 27 -> H+ + keratan sulfate I, degradation product 28 + sulfate  (lysosome)
   Genes: GNS

29. MAR07410, EC 3.2.1.52
   H2O + keratan sulfate I, degradation product 28 -> keratan sulfate I, degradation product 29 + N-acetylglucosamine  (lysosome)
   Genes: HEXB or HEXD or HEXA

30. MAR07412, EC 3.1.6.4, 3.2.1.18, 3.2.1.23, 3.4.16.5
   H2O + keratan sulfate I, degradation product 29 -> galactose + keratan sulfate I, degradation product 30  (lysosome)
   Genes: CTSA and GALNS and GLB1 and NEU1

31. MAR07413, EC 3.1.6.14
   H2O + keratan sulfate I, degradation product 30 -> H+ + keratan sulfate I, degradation product 31 + sulfate  (lysosome)
   Genes: GNS

32. MAR07414, EC 3.2.1.52
   H2O + keratan sulfate I, degradation product 31 -> keratan sulfate I, degradation product 32 + N-acetylglucosamine  (lysosome)
   Genes: HEXB or HEXD or HEXA

33. MAR07416, EC 3.1.6.4, 3.2.1.18, 3.2.1.23, 3.4.16.5
   H2O + keratan sulfate I, degradation product 32 -> galactose + keratan sulfate I, degradation product 33  (lysosome)
   Genes: CTSA and GALNS and GLB1 and NEU1

34. MAR07417, EC 3.1.6.14
   H2O + keratan sulfate I, degradation product 33 -> H+ + keratan sulfate I, degradation product 34 + sulfate  (lysosome)
   Genes: GNS

35. MAR07419, EC 3.2.1.52
   H2O + keratan sulfate I, degradation product 34 -> keratan sulfate I, degradation product 35 + N-acetylglucosamine  (lysosome)
   Genes: HEXB or HEXD or HEXA

36. MAR07420, EC 3.1.6.4, 3.2.1.18, 3.2.1.23, 3.4.16.5
   H2O + keratan sulfate I, degradation product 35 -> galactose + keratan sulfate I, degradation product 36  (lysosome)
   Genes: CTSA and GALNS and GLB1 and NEU1

37. MAR07421, EC 3.1.6.14
   H2O + keratan sulfate I, degradation product 36 -> H+ + keratan sulfate I, degradation product 37 + sulfate  (lysosome)
   Genes: GNS

38. MAR07422, EC 3.2.1.52
   H2O + keratan sulfate I, degradation product 37 -> keratan sulfate I, degradation product 38 + N-acetylglucosamine  (lysosome)
   Genes: HEXB or HEXD or HEXA

39. MAR07424, EC 3.1.6.4, 3.2.1.18, 3.2.1.23, 3.4.16.5
   H2O + keratan sulfate I, degradation product 38 -> galactose + keratan sulfate I, degradation product 39  (lysosome)
   Genes: CTSA and GALNS and GLB1 and NEU1

40. MAR07425, EC 3.2.1.52
   H2O + keratan sulfate I, degradation product 39 -> keratan sulfate I, degradation product 40 + N-acetylglucosamine  (lysosome)
   Genes: HEXB or HEXD or HEXA

41. MAR07426, EC 3.1.6.4, 3.2.1.18, 3.2.1.23, 3.4.16.5
   H2O + keratan sulfate I, degradation product 40 -> galactose + keratan sulfate I, degradation product 41  (lysosome)
   Genes: CTSA and GALNS and GLB1 and NEU1

42. MAR07427, EC 3.2.1.52
   H2O + keratan sulfate I, degradation product 41 -> (alpha-D-mannosyl)2-beta-D-mannosyl-N-acetylglucosamine + N-acetylglucosamine  (lysosome)
   Genes: HEXB or HEXD or HEXA

43. MAR07423, EC 3.2.1.52
   2 H2O + keratan sulfate I, degradation product 36 -> H+ + keratan sulfate I, degradation product 38 + N-acetylglucosamine + sulfate  (lysosome)
   Genes: HEXB or HEXD or HEXA

44. MAR07418, EC 3.2.1.52
   2 H2O + keratan sulfate I, degradation product 33 -> H+ + keratan sulfate I, degradation product 35 + N-acetylglucosamine + sulfate  (lysosome)
   Genes: HEXB or HEXD or HEXA

45. MAR07415, EC 3.2.1.52
   2 H2O + keratan sulfate I, degradation product 30 -> H+ + keratan sulfate I, degradation product 32 + N-acetylglucosamine + sulfate  (lysosome)
   Genes: HEXB or HEXD or HEXA

46. MAR07411, EC 3.2.1.52
   2 H2O + keratan sulfate I, degradation product 27 -> H+ + keratan sulfate I, degradation product 29 + N-acetylglucosamine + sulfate  (lysosome)
   Genes: HEXB or HEXD or HEXA

47. MAR07407, EC 3.2.1.52
   2 H2O + keratan sulfate I, degradation product 24 -> H+ + keratan sulfate I, degradation product 26 + N-acetylglucosamine + sulfate  (lysosome)
   Genes: HEXB or HEXD or HEXA

48. MAR07403, EC 3.2.1.52
   2 H2O + keratan sulfate I, degradation product 21 -> H+ + keratan sulfate I, degradation product 23 + N-acetylglucosamine + sulfate  (lysosome)
   Genes: HEXB or HEXD or HEXA

49. MAR07398, EC 3.2.1.52
   2 H2O + keratan sulfate I, degradation product 18 -> H+ + keratan sulfate I, degradation product 20 + N-acetylglucosamine + sulfate  (lysosome)
   Genes: HEXB or HEXD or HEXA

50. MAR07395, EC 3.2.1.52
   2 H2O + keratan sulfate I, degradation product 15 -> H+ + keratan sulfate I, degradation product 17 + N-acetylglucosamine + sulfate  (lysosome)
   Genes: HEXB or HEXD or HEXA

51. MAR07391, EC 3.2.1.52
   2 H2O + keratan sulfate I, degradation product 12 -> H+ + keratan sulfate I, degradation product 14 + N-acetylglucosamine + sulfate  (lysosome)
   Genes: HEXB or HEXD or HEXA

52. MAR07387, EC 3.2.1.52
   2 H2O + keratan sulfate I, degradation product 9 -> H+ + keratan sulfate I, degradation product 11 + N-acetylglucosamine + sulfate  (lysosome)
   Genes: HEXB or HEXD or HEXA

53. MAR07382, EC 3.2.1.52
   3 H2O + keratan sulfate I, degradation product 6 -> H+ + keratan sulfate I, degradation product 8 + 2 N-acetylglucosamine + sulfate  (lysosome)
   Genes: HEXB or HEXD or HEXA

54. MAR07455, EC 3.1.6.4, 3.2.1.18, 3.2.1.23, 3.4.16.5
   H2O + keratan sulfate II (core 2-linked) -> keratan sulfate II (core 2-linked), degradation product 1 + N-acetylneuraminate  (lysosome)
   Genes: CTSA and GALNS and GLB1 and NEU1

55. MAR07456, EC 3.1.6.4, 3.2.1.18, 3.2.1.23, 3.4.16.5
   H2O + keratan sulfate II (core 2-linked), degradation product 1 -> H+ + keratan sulfate II (core 2-linked), degradation product 2 + sulfate  (lysosome)
   Genes: CTSA and GALNS and GLB1 and NEU1

56. MAR07457, EC 3.1.6.4, 3.2.1.18, 3.2.1.23, 3.4.16.5
   2 H2O + keratan sulfate II (core 2-linked), degradation product 2 -> 2 galactose + keratan sulfate II (core 2-linked), degradation product 3  (lysosome)
   Genes: CTSA and GALNS and GLB1 and NEU1

57. MAR07458, EC 3.1.6.14
   H2O + keratan sulfate II (core 2-linked), degradation product 3 -> H+ + keratan sulfate II (core 2-linked), degradation product 4 + sulfate  (lysosome)
   Genes: GNS

58. MAR07460, EC 3.2.1.52
   H2O + keratan sulfate II (core 2-linked), degradation product 4 -> keratan sulfate II (core 2-linked), degradation product 5 + N-acetylglucosamine  (lysosome)
   Genes: HEXB or HEXD or HEXA

59. MAR07461, EC 3.1.6.4, 3.2.1.18, 3.2.1.23, 3.4.16.5
   H2O + keratan sulfate II (core 2-linked), degradation product 5 -> galactose + keratan sulfate II (core 2-linked), degradation product 6  (lysosome)
   Genes: CTSA and GALNS and GLB1 and NEU1

60. MAR07462, EC 3.2.1.52
   2 H2O + keratan sulfate II (core 2-linked), degradation product 6 -> H+ + keratan sulfate II (core 2-linked), degradation product 8 + N-acetylglucosamine + sulfate  (lysosome)
   Genes: HEXB or HEXD or HEXA

61. MAR07465, EC 3.1.6.4, 3.2.1.18, 3.2.1.23, 3.4.16.5
   H2O + keratan sulfate II (core 2-linked), degradation product 8 -> galactose + keratan sulfate II (core 2-linked), degradation product 9  (lysosome)
   Genes: CTSA and GALNS and GLB1 and NEU1

62. MAR07466, EC 3.2.1.52
   H2O + keratan sulfate II (core 2-linked), degradation product 9 -> F1alpha + N-acetylglucosamine  (lysosome)
   Genes: HEXB or HEXD or HEXA

63. MAR07467, EC 3.1.6.4, 3.2.1.18, 3.2.1.23, 3.4.16.5
   F1alpha + H2O -> core 6 + galactose  (lysosome)
   Genes: CTSA and GALNS and GLB1 and NEU1

64. MAR07468
   core 6 + H2O -> N-acetylglucosamine + Tn-antigen  (lysosome)

65. N-Acetylgalactosaminidase, Alpha- (MAR01524), EC 3.2.1.49
   H+ + Tn-antigen + UDP -> UDP-N-acetyl-D-galactosamine + Protein-Linked Serine Or Threonine Residue (O-Glycosylation Site)  (lysosome)
   Genes: NAGA
   Evidence: PMID 2174888, 2551294

66. MAR07463, EC 3.1.6.14
   H2O + keratan sulfate II (core 2-linked), degradation product 6 -> H+ + keratan sulfate II (core 2-linked), degradation product 7 + sulfate  (lysosome)
   Genes: GNS

67. MAR07464, EC 3.2.1.52
   H2O + keratan sulfate II (core 2-linked), degradation product 7 -> keratan sulfate II (core 2-linked), degradation product 8 + N-acetylglucosamine  (lysosome)
   Genes: HEXB or HEXD or HEXA

68. MAR07459, EC 3.2.1.52
   2 H2O + keratan sulfate II (core 2-linked), degradation product 3 -> H+ + keratan sulfate II (core 2-linked), degradation product 5 + N-acetylglucosamine + sulfate  (lysosome)
   Genes: HEXB or HEXD or HEXA

69. MAR07484, EC 3.1.6.4, 3.2.1.18, 3.2.1.23, 3.4.16.5
   H2O + keratan sulfate II (core 4-linked) -> keratan sulfate II (core 4-linked), degradation product 1 + N-acetylneuraminate  (lysosome)
   Genes: CTSA and GALNS and GLB1 and NEU1

70. MAR07485, EC 3.1.6.4, 3.2.1.18, 3.2.1.23, 3.4.16.5
   H2O + keratan sulfate II (core 4-linked), degradation product 1 -> H+ + keratan sulfate II (core 4-linked), degradation product 2 + sulfate  (lysosome)
   Genes: CTSA and GALNS and GLB1 and NEU1

71. MAR07486, EC 3.1.6.4, 3.2.1.18, 3.2.1.23, 3.4.16.5
   2 H2O + keratan sulfate II (core 4-linked), degradation product 2 -> 2 galactose + keratan sulfate II (core 4-linked), degradation product 3  (lysosome)
   Genes: CTSA and GALNS and GLB1 and NEU1

72. MAR07487, EC 3.1.6.14
   H2O + keratan sulfate II (core 4-linked), degradation product 3 -> H+ + keratan sulfate II (core 4-linked), degradation product 4 + sulfate  (lysosome)
   Genes: GNS

73. MAR07489, EC 3.2.1.52
   2 H2O + keratan sulfate II (core 4-linked), degradation product 4 -> keratan sulfate II (core 2-linked), degradation product 5 + 2 N-acetylglucosamine  (lysosome)
   Genes: HEXB or HEXD or HEXA

74. MAR07488, EC 3.2.1.52
   3 H2O + keratan sulfate II (core 4-linked), degradation product 3 -> H+ + keratan sulfate II (core 2-linked), degradation product 5 + 2 N-acetylglucosamine + sulfate  (lysosome)
   Genes: HEXB or HEXD or HEXA

Genes: FUCA2, FUCA1, AGA, ENGASE, CTSA, GALNS, GLB1, NEU1, GNS, HEXB, HEXD, HEXA, NAGA